Valine, leucine, and isoleucine metabolism in Escherichia coli KTE112
Subsystem of AGORA2 Escherichia coli KTE112, a genome-scale metabolic model of Escherichia coli KTE112, version 2.01. It holds 32 reactions and 36 genes.

1. acyl-CoA dehydrogenase (Isobutiryl-CoA), EC 1.3.8.1
   2 isobutyryl-CoA(4-) + O2 → 2 2-Methylprop-2-enoyl-CoA + 2 H2O  (cytosol)
   Genes: WIC_RS23390

2. (2S)-alpha-Leucine 2,3-aminomutase
   L-leucine ⇌ (3R)-beta-Leucine  (cytosol)
   Genes: WIC_RS11990

3. dihydroxy-acid dehydratase (2,3-dihydroxy-3-methylbutanoate), EC 4.2.1.9
   (R)-2,3-Dihydroxy-3-methylbutanoate → 3-methyl-2-oxobutanoate + H2O  (cytosol)
   Genes: 1169376.3.4338.peg

4. 3-methyl-2-oxobutanoate synthase, EC 2.3.3.13, 4.1.3.12
   3-Carboxy-3-hydroxy-4-methylpentanoate + CoA + H+ ⇌ 3-methyl-2-oxobutanoate + Acetyl-CoA + H2O  (cytosol)
   Genes: 1169376.3.113.peg

5. Valine Transaminase, EC 2.6.1.42, 2.6.1.6
   2-Oxoglutarate + L-valine ⇌ 3-methyl-2-oxobutanoate + L-glutamate  (cytosol)
   Genes: 1169376.3.4337_18.peg

6. Valine-pyruvate aminotransferase, reversible, EC 2.6.1.66
   Pyruvate + L-valine ⇌ 3-methyl-2-oxobutanoate + L-alanine  (cytosol)
   Genes: 1169376.3.4128.peg

7. Isoleucine Transaminase, EC 2.6.1.42
   2-Oxoglutarate + L-isoleucine ⇌ 3-methyl-2-oxopentanoate + L-glutamate  (cytosol)
   Genes: 1169376.3.4337_18.peg

8. 2-oxoisovalerate dehydrogenase (acylating; 3-methyl-2-oxopentanoate), EC 1.2.1.25
   3-methyl-2-oxopentanoate + CoA + NAD+ → 2-methylbutanoyl-CoA(4-) + CO2 + NADH  (cytosol)

9. (S)-2-methylbutanoyl-CoA:oxygen 2,3-oxidoreductase, EC 1.3.8.1
   2 2-methylbutanoyl-CoA(4-) + O2 → 2 2-methylcrotonoyl-CoA(4-) + 2 H2O  (cytosol)
   Genes: WIC_RS23390

10. Leucine Transaminase, EC 2.6.1.42, 2.6.1.6, 2.6.1.67
   2-Oxoglutarate + L-leucine ⇌ 4-methyl-2-oxopentanoate + L-glutamate  (cytosol)
   Genes: 1169376.3.4337_18.peg

11. 2-oxoisovalerate dehydrogenase (acylating; 4-methyl-2-oxopentaoate), EC 1.2.1.25
   4-methyl-2-oxopentanoate + CoA + NAD+ ⇌ CO2 + Isovaleryl-CoA + NADH  (cytosol)

12. 3 hydroxyisobutyrate dehydrogenase, EC 1.1.1.31
   3-hydroxy-2-methylpropanoate + NAD+ → 2-methyl-3-oxopropanoate + H+ + NADH  (cytosol)
   Genes: WIC_RS03920 or WIC_RS11645

13. (2R,3S)-3-methylmalate:NAD+ oxidoreductase
   D-erythro-3-Methylmalate + NAD+ → 2-Oxobutanoate + CO2 + NADH  (cytosol)
   Genes: 1169376.3.112.peg

14. (S)-2-Aceto-2-hydroxybutanoate pyruvate-lyase (carboxylating), EC 2.2.1.6
   2-Oxobutanoate + Hydroxy ethyl Thiamin diphosphate ⇌ (S)-2-Aceto-2-hydroxybutanoate + Thiamine diphosphate  (cytosol)
   Genes: 1169376.3.115_6.peg or 1169376.3.116_7.peg or 1169376.3.4247_7.peg or 1169376.3.4248_6.peg or 1169376.3.4335_6.peg or 1169376.3.4336_7.peg

15. (S)-2-Aceto-2-hydroxybutanoate isomerase, EC 1.1.1.86, 5.4.99.3
   (S)-2-Aceto-2-hydroxybutanoate ⇌ (R)-3-Hydroxy-3-methyl-2-oxopentanoate  (cytosol)
   Genes: (WIC_RS04300 or WP_001296589.1) or (WP_001296589.1 or WIC_RS04300)

16. (R)-2,3-Dihydroxy-3-methylpentanoate:NADP+ oxidoreductase, EC 1.1.1.86
   (R)-2,3-Dihydroxy-3-methylpentanoate + NADP+ ⇌ (R)-3-Hydroxy-3-methyl-2-oxopentanoate + H+ + NADPH  (cytosol)
   Genes: (WP_001296589.1 or WIC_RS04300) or (WP_001296589.1 or WIC_RS04300)

17. ketol-acid reductoisomerase (2-Acetolactate), EC 1.1.1.86
   (S)-2-Aceto-2-hydroxybutanoate + H+ + NADPH ⇌ (R)-2,3-Dihydroxy-3-methylpentanoate + NADP+  (cytosol)
   Genes: 1169376.3.4341.peg

18. Dihydroxy-acid dehydratase (2,3-dihydroxy-3-methylpentanoate), EC 4.2.1.9
   (R)-2,3-Dihydroxy-3-methylpentanoate → 3-methyl-2-oxopentanoate + H2O  (cytosol)
   Genes: 1169376.3.4338.peg

19. pyruvatethiamin diphosphate acetaldehydetransferase, EC 2.2.1.6
   H+ + Pyruvate + Thiamine diphosphate → CO2 + Hydroxy ethyl Thiamin diphosphate  (cytosol)
   Genes: ((WIC_RS04740 or WIC_RS04330 or WIC_RS24110) and (WP_001252744.1 or WIC_RS24105 or WIC_RS04325 or WIC_RS04745)) or (WP_000003820.1 or WIC_RS23940) or WP_000751616.1

20. 2-Acetolactate pyruvate-lyase (carboxylating), EC 2.2.1.6
   (S)-2-Acetolactate + Thiamine diphosphate ⇌ Hydroxy ethyl Thiamin diphosphate + Pyruvate  (cytosol)
   Genes: 1169376.3.115_6.peg or 1169376.3.116_7.peg or 1169376.3.4247_7.peg or 1169376.3.4248_6.peg or 1169376.3.4335_6.peg or 1169376.3.4336_7.peg

21. acetolactate synthase, EC 2.2.1.6
   H+ + 2 Pyruvate → (S)-2-Acetolactate + CO2  (cytosol)
   Genes: WP_000751616.1

22. (S)-2-Acetolactate isomerase, EC 5.4.99.3, 1.1.1.86
   (S)-2-Acetolactate ⇌ 2-Oxo-3-hydroxyisovalerate  (cytosol)
   Genes: 1169376.3.4341.peg

23. ketol-acid reductoisomerase (2,3-dihydroxy-3-methylbutanoate), EC 1.1.1.86
   (R)-2,3-Dihydroxy-3-methylbutanoate + NADP+ ⇌ 2-Oxo-3-hydroxyisovalerate + H+ + NADPH  (cytosol)
   Genes: 1169376.3.4341.peg

24. ketol-acid reductoisomerase (2,3-dihydroxy-3-methylbutanoate), EC 1.1.1.86
   (R)-2,3-Dihydroxy-3-methylbutanoate + NADP+ ⇌ (S)-2-Acetolactate + H+ + NADPH  (cytosol)
   Genes: 1169376.3.4341.peg

25. Lipoamide synthase, EC 1.2.4.1
   S-Acetyldihydrolipoamide + Thiamine diphosphate → Hydroxy ethyl Thiamin diphosphate + lipoamide  (cytosol)
   Genes: WIC_RS23940 or WP_000003820.1

26. 3-isopropylmalate dehydrogenase (EC 1.1.1.85)
   3-Carboxy-2-hydroxy-4-methylpentanoate + NAD+ ⇌ 3-Carboxy-4-methyl-2-oxopentanoate + H+ + NADH  (cytosol)
   Genes: 1169376.3.112.peg

27. 2-Oxo-4-methyl-3-carboxypentanoate decarboxylation, EC 1.1.1.85
   3-Carboxy-4-methyl-2-oxopentanoate + H+ → 4-methyl-2-oxopentanoate + CO2  (cytosol)

28. 3-isopropylmalate dehydratase, EC 4.2.1.33
   3-Carboxy-2-hydroxy-4-methylpentanoate ⇌ 2-Isopropylmaleate + H2O  (cytosol)
   Genes: 1169376.3.110_16.peg or 1169376.3.111_15.peg

29. 2-isopropylmalate hydratase, EC 4.2.1.33
   2-Isopropylmaleate + H2O ⇌ 3-Carboxy-3-hydroxy-4-methylpentanoate  (cytosol)
   Genes: 1169376.3.110_16.peg or 1169376.3.111_15.peg

30. 2-Methylacetyl-CoA thiolase, EC 2.3.1.16
   2-methylacetoacetyl-CoA(4-) + CoA → Acetyl-CoA + Propanoyl-CoA  (cytosol)
   Genes: WP_001625584.1 or WIC_RS03925 or WP_000438731.1 or WIC_RS11640

31. Methylmalonyl Coenzyme A Decarboxylase, EC 4.1.1.9
   H+ + (S)-methylmalonyl-CoA(5-) → CO2 + Propanoyl-CoA  (cytosol)
   Genes: WP_001625892.1 or WIC_RS08775

32. (2R,3S)-2-methylmalyl-CoA hydro-lyase (2-methylfumaryl-CoA-forming)
   L-erythro-3-Methylmalyl-CoA ⇌ H2O + H+ + Mesaconyl-CoA  (cytosol)
   Genes: WIC_RS11645 or WIC_RS03920

Genes: WP_001296589.1, WIC_RS04300, 1169376.3.113.peg, 1169376.3.115_6.peg, 1169376.3.116_7.peg, 1169376.3.4247_7.peg, 1169376.3.4248_6.peg, 1169376.3.4335_6.peg, 1169376.3.4336_7.peg, WP_000751616.1, WIC_RS04740, WIC_RS04330, WIC_RS24110, WP_001252744.1, WIC_RS24105, WIC_RS04325, WIC_RS04745, WP_000003820.1, WIC_RS23940, WIC_RS23390, 1169376.3.4341.peg, WIC_RS11990, 1169376.3.4338.peg, WIC_RS03920, WIC_RS11645, 1169376.3.4337_18.peg, 1169376.3.112.peg, 1169376.3.110_16.peg, 1169376.3.111_15.peg, WP_001625584.1, WIC_RS03925, WP_000438731.1, WIC_RS11640, WP_001625892.1, WIC_RS08775, 1169376.3.4128.peg